One subsystem of Yersinia_pestis_CO92_SEED_model (yw595/SEED), a genome-scale metabolic model of Yersinia pestis CO92: 7 reactions and 6 genes.

- D-Galacturonate ⇌ D-Tagaturonate in the cytosol. D-Galacturonate ketol-isomerase (EC 5.3.1.12), encoded by peg.737.
- NAD + D-Altronate ⇌ NADH + H+ + D-Tagaturonate in the cytosol. D-Altronate:NAD+ 3-oxidoreductase (EC 1.1.1.58), encoded by peg.738.
- D-Altronate → H2O + 2-keto-3-deoxygluconate in the cytosol. D-Altronate hydro-lyase (EC 4.2.1.7), encoded by peg.739.
- ATP + 2-keto-3-deoxygluconate ⇌ ADP + 2-Keto-3-deoxy-6-phosphogluconate in the cytosol. ATP:2-dehydro-3-deoxy-D-gluconate 6-phosphotransferase (EC 2.7.1.178, 2.7.1.45), encoded by peg.3946.
- D-Mannonate → H2O + 2-keto-3-deoxygluconate in the cytosol. D-mannonate hydro-lyase (EC 4.2.1.8), encoded by peg.1395.
- Glucuronate ⇌ D-Fructuronate in the cytosol. D-Glucuronate ketol-isomerase (EC 5.3.1.12), encoded by peg.737.
- NAD + D-Mannonate ⇌ NADH + H+ + D-Fructuronate in the cytosol. D-Mannonate:NAD+ 5-oxidoreductase (EC 1.1.1.57), encoded by peg.1394.

Subsystem: D-Galacturonate Utilization